A KEGG organism pathway
Organism: Eubacterium siraeum 70/3 (Prokaryotes > Bacteria > Clostridia > unclassified Oscillospiraceae)
The steps and any description are KEGG's general ones. This genome's genes are matched to them by orthology.

Reactions:
* di-trans,poly-cis-Undecaprenyl diphosphate => di-trans,poly-cis-Undecaprenyl phosphate. di-trans,poly-cis-Undecaprenyl diphosphate + H2O <=> di-trans,poly-cis-Undecaprenyl phosphate + Orthophosphate (R05627, EC 3.6.1.27). Catalysed by undecaprenyl-diphosphatase: EUS_10920.
* CDP-glycerol + 4-O-[(2R)-1-Glycerophospho]-N-acetyl-beta-D-mannosaminyl-(1->4)-N-acetyl-alpha-D-glucosaminyl-diphospho-ditrans,octacis-undecaprenol => PolyGroP-WTA. n CDP-glycerol + 4-O-[(2R)-1-Glycerophospho]-N-acetyl-beta-D-mannosaminyl-(1->4)-N-acetyl-alpha-D-glucosaminyl-diphospho-ditrans,octacis-undecaprenol <=> n CMP + PolyGroP-WTA (R12861, EC 2.7.8.12). Catalysed by CDP-glycerol glycerophosphotransferase: EUS_19710.
* UDP-D-glucose + 1,2-Diacyl-sn-glycerol => alpha-Glc-DAG. UDP-D-glucose + 1,2-Diacyl-sn-glycerol <=> UDP + alpha-Glc-DAG (R12902, EC 2.4.1.337). Catalysed by 1,2-diacylglycerol 3-alpha-glucosyltransferase: EUS_12930.

Name of this pathway: Teichoic acid biosynthesis - Eubacterium siraeum 70/3
KEGG pathway esu00552
Class: Metabolism > Glycan biosynthesis and metabolism

Teichoic acids (TAs) are a class of cell surface glycopolymers found in the cell wall of Gram-positive bacteria. They are anionic polymers consisting of glycerol phosphate (GroP) or ribitol phosphate (RboP) repeat units linked by phosphodiester bonds. There are two types of teichoic acids: wall teichoic acid (WTA), which is attached to peptidoglycan by a disaccharide linkage unit, and lipoteichoic acid (LTA), which is attached to the plasma membrane by the Glc-DAG anchor. The repat units of both WTA and LTA may further be modified by glycosyl residues and/or D-alanine esters, generating structural variations.
